Cardiolipin Biosynthesis CL(18:4(6Z,9Z,12Z,15Z)/18:1(9Z)/18:4(6Z,9Z,12Z,15Z)/16:1(9Z)) (SMP0660300)

Organism: Rattus norvegicus
Category: Metabolite Pathway / Metabolic
Propagated by homology from SM

Summary
Cardiolipin (CL) is an important component of the inner mitochondrial membrane where it constitutes about 20% of the total lipid composition. It is essential for the optimal function of numerous enzymes that are involved in mitochondrial energy metabolism (Wikipedia). Cardiolipin biosynthesis occurs mainly in the mitochondria, but there also exists an alternative synthesis route for CDP-diacylglycerol that takes place in the endoplasmic reticulum. This second route may supplement this pathway. All membrane-localized enzymes are coloured dark green in the image. First, dihydroxyacetone phosphate (or glycerone phosphate) from glycolysis is used by the cytosolic enzyme glycerol-3-phosphate dehydrogenase [NAD(+)] to synthesize sn-glycerol 3-phosphate. Second, the mitochondrial outer membrane enzyme glycerol-3-phosphate acyltransferase esterifies an acyl-group to the sn-1 position of sn-glycerol 3-phosphate to form 1-acyl-sn-glycerol 3-phosphate (lysophosphatidic acid or LPA). Third, the enzyme 1-acyl-sn-glycerol-3-phosphate acyltransferase converts LPA into phosphatidic acid (PA or 1,2-diacyl-sn-glycerol 3-phosphate) by esterifying an acyl-group to the sn-2 position of the glycerol backbone. PA is then transferred to the inner mitochondrial membrane to continue cardiolipin synthesis. Fourth, magnesium-dependent phosphatidate cytidylyltransferase catalyzes the conversion of PA into CDP-diacylglycerol. Fifth, CDP-diacylglycerol--glycerol-3-phosphate 3-phosphatidyltransferase synthesizes phosphatidylglycerophosphate (PGP). Sixth, phosphatidylglycerophosphatase and protein-tyrosine phosphatase dephosphorylates PGP to form phosphatidylglycerol (PG). Last, cardiolipin synthase catalyzes the synthesis of cardiolipin by transferring a phosphatidyl group from a second CDP-diacylglycerol to PG. It requires a divalent metal cation cofactor.

References
PMID 15057822, PMID 22673903, PMID 15489334, PMID 15632090